AGORA 1.03 Clostridium citroniae WAL-17108: genome-scale metabolic model of Clostridium citroniae WAL-17108
AGORA reconstructs the metabolism of human gut microbes semi-automatically (Magnusdottir et al. 2017, PMID 27893703).

The model has 1364 reactions, 1187 metabolites and 1473 genes. Metabolites by compartment: cytosol 1026, extracellular space 161.

Subsystems (reactions, genes):
- Transport, extracellular: 176, 347
- Exchange/demand reaction: 169, 118
- Glycerophospholipid metabolism: 120, 35
- Fatty acid synthesis: 109, 44
- Nucleotide interconversion: 72, 71
- Cell wall biosynthesis: 54, 32
- Vitamin B12 metabolism: 32, 36
- Glycolysis/gluconeogenesis: 31, 71
- Valine, leucine, and isoleucine metabolism: 30, 41
- Arginine and proline metabolism: 27, 51
- Pentose phosphate pathway: 24, 80
- Folate metabolism: 22, 17
- Glycine, serine, alanine, and threonine metabolism: 21, 49
- Pyruvate metabolism: 20, 50
- Pyrimidine catabolism: 19, 27
- Pentose and glucuronate interconversions: 18, 34
- Peptide metabolism: 18, 5
- Methionine and cysteine metabolism: 17, 25
- Starch and sucrose metabolism: 17, 26
- Aminosugar metabolism: 16, 29
- NAD metabolism: 16, 17
- Fructose and mannose metabolism: 16, 27
- Purine catabolism: 15, 34
- Citric acid cycle: 15, 25
- Ubiquinone and other terpenoid-quinone biosynthesis: 14, 3
- Pyrimidine synthesis: 14, 18
- Terpenoid backbone biosynthesis: 14, 9
- Vitamin B2 metabolism: 13, 19
- Histidine metabolism: 12, 15
- Phenylalanine metabolism: 12, 19
- CoA synthesis: 11, 12
- Tryptophan metabolism: 11, 14
- Purine synthesis: 11, 11
- Glyoxylate and dicarboxylate metabolism: 11, 19
- Alanine and aspartate metabolism: 10, 18
- Lysine metabolism: 9, 12
- Vitamin B6 metabolism: 9, 24
- Thiamine metabolism: 9, 11
- Propanoate metabolism: 8, 20
- Fatty acid oxidation: 8, 7
- Urea cycle: 8, 17
- Glutamate metabolism: 8, 20
- Tyrosine metabolism: 7, 14
- Plant polysaccharide degradation: 7, 18
- Galactose metabolism: 7, 12
- Butanoate metabolism: 6, 13
- Inositol phosphate metabolism: 5, 4
- Cholesterol metabolism: 5, 5
- Ascorbate and aldarate metabolism: 4, 8
- Nucleotide salvage pathway: 4, 3
- Reactions with no subsystem: 4, 28
- Unassigned: 4, 6
- Heme synthesis: 3, 3
- Lipopolysaccharide biosynthesis: 3, 5
- Sulfur metabolism: 3, 15
- beta-Alanine metabolism: 2, 2
- Glutathione metabolism: 2, 5
- Biotin metabolism: 2, 8
- Others: 2, 1
- Benzoate degradation: 2, 4
- Nucleotide sugar metabolism: 2, 3
- Miscellaneous: 2, 1
- Squalene and cholesterol synthesis: 2, 3
- Nitrogen metabolism: 2, 4
- Naphthalene degradation: 2, 3
- ROS detoxification: 2, 4
- Bile acid metabolism: 1, 1
- Aminobenzoate degradation: 1, 1
- tRNA Charging: 1, 1
- Tetrahydrobiopterin metabolism: 1, 2
- Taurine and hypotaurine metabolism: 1, 1
- O-Glycan degradation: 1, 2
- Oxidative phosphorylation: 1, 1
- Vitamin A metabolism: 1, 8
- Lipoate metabolism: 1, 1
- Carbon fixation in photosynthetic organisms: 1, 3
- Biosynthesis of siderophore group nonribosomal peptides: 1, 1
- Selenoamino acid metabolism: 1, 2
- Steroid metabolism: 1, 4
- Bile acid synthesis: 1, 8

Biomass reaction biomass198: 0.0079397 10-Formyltetrahydrofolate + 0.0079397 2-Demethylmenaquinone 8 + 0.0079397 5-Methyltetrahydrofolate + 0.0079397 acyl carrier protein + 0.0018061 Peptidoglycan polymer (n subunits) + 0.0079397 Adenosylcobalamin + 0.0018061 Anteisoheptadecanoyllipoteichoic acid (n=24), linked, unsubstituted + 0.0018061 Anteisoheptadecanoyllipoteichoic acid (n=24), linked, N-acetyl-D-glucosamine + 0.0018061 Anteisoheptadecanoyllipoteichoic acid (n=24), linked, D-alanine substituted + 0.0018061 Anteisoheptadecanoyllipoteichoic acid (n=24), linked, glucose substituted + 0.26756 L-alanine + 0.0079397 S-Adenosyl-L-methionine + 0.1934 L-argininium(1+) + 0.14833 L-asparagine + 0.14833 L-aspartate(1-) + 41.2914 ATP + 0.0079397 calcium(2+) + 0.0079397 Chloride + 0.0085871 cardiolipin (tetraoctadecanoyl, n-C18:0) + 0.0085871 cardiolipin (14-methyl-hexadecanoyl, anteiso-C17) + 0.0085871 cardiolipin (15-methyl-hexadecanoyl, iso-C17) + 0.0079397 Coenzyme A + 0.0079397 Co2+ + 0.026124 CTP + 0.0079397 Cu2+ + 0.056954 L-cysteine + 0.013727 dATP + 0.013147 dCTP + 0.013147 dGTP + DNA replication + 0.013727 dTTP + 0.0079397 Flavin adenine dinucleotide oxidized + 0.0079397 Fe2+ + 0.0079397 Fe3+ + 0.26101 L-glutamine + 0.26101 L-glutamate(1-) + 0.40933 Glycine + 0.0018061 glycerol teichoic acid (n=45), linked, unsubstituted + 0.0018061 glycerol teichoic acid (n=45), linked, D-ala substituted + 0.0018061 glycerol teichoic acid (n=45), linked, glucose substituted + 0.0079397 Reduced glutathione + 0.042403 GTP + 41.257 proton + 0.081948 L-histidine + 0.0018061 Isoheptadecanoyllipoteichoic acid (n=24), linked, unsubstituted + 0.0018061 Isoheptadecanoyllipoteichoic acid (n=24), linked, N-acetyl-D-glucosamine + 0.0018061 Isoheptadecanoyllipoteichoic acid (n=24), linked, D-alanine substituted + 0.0018061 Isoheptadecanoyllipoteichoic acid (n=24), linked, glucose substituted + 0.27043 L-isoleucine + 0.0079397 potassium + 0.34746 L-leucine + 0.3237 L-lysinium(1+) + 0.1135 L-methionine + 0.0079397 magnesium + 0.0079397 Mn2+ + 0.0079397 Menaquinone 8 + 0.0079397 Nicotinamide adenine dinucleotide + 0.0079397 Nicotinamide adenine dinucleotide phosphate + 0.0085871 phosphatidylethanolamine (dioctadecanoyl, n-C18:0) + 0.0085871 Phosphatidylethanolamine (14-methyl-hexadecanoyl, anteiso-C17) + 0.0085871 Phosphatidylethanolamine (15-methyl-hexadecanoyl, iso-C17) + 0.0085871 Phosphatidylglycerol (dioctadecanoyl, n-C18:0) + 0.0085871 Phosphatidylglycerol (14-methyl-hexadecanoyl, anteiso-C17) + 0.0085871 Phosphatidylglycerol (15-methyl-hexadecanoyl, iso-C17) + 0.17619 L-phenylalanine + 0.0079397 Protoheme + 0.16103 L-proline + Protein biosynthesis + 0.0079397 Putrescine + 0.0079397 Pyridoxal 5-phosphate + 0.0079397 Ubiquinone-8 + 0.0079397 Riboflavin + RNA transcription + 0.21675 L-serine + 0.0079397 Siroheme + 0.0079397 sulfate + 0.0079397 Spermidine + 0.0018061 Stearoyllipoteichoic acid (n=24), linked, unsubstituted + 0.0018061 Stearoyllipoteichoic acid (n=24), linked, N-acetyl-D-glucosamine + 0.0018061 Stearoyllipoteichoic acid (n=24), linked, D-alanine substituted + 0.0018061 Stearoyllipoteichoic acid (n=24), linked, glucose substituted + 0.0018061 minor teichoic acid (acetylgalactosamine glucose phosphate, n=30) + 0.0079397 5,6,7,8-Tetrahydrofolate + 0.0079397 Thiamine diphosphate + 0.18684 L-threonine + 0.054496 L-tryptophan + 0.11104 L-tyrosine + 0.0018061 Undecaprenyl diphosphate + 0.028225 UTP + 0.30772 L-valine + 0.0079397 Zinc => 0.0072242 Peptidoglycan polymer (n-1 subunits) + 41.257 ADP + 0.0079397 apoprotein + Produced biomass + 0.0079397 Cobinamide + 0.0079397 5,6-Dimethylbenzimidazole + 45.354 Water + 41.2491 hydrogenphosphate + 0.18489 Diphosphate